Glutamate metabolism in Pseudomonas aeruginosa PA21 ST175
Subsystem of AGORA2 Pseudomonas aeruginosa PA21 ST175, a genome-scale metabolic model of Pseudomonas aeruginosa PA21 ST175, version 2.01. It holds 14 reactions and 17 genes.
Reactions are grouped by the subsystem they have in other AGORA2 strains.

- D-Glutamate <-> 5-Oxo-D-proline + H2O in the cytoplasm. D-Glutamate hydro-lyase (cyclizing), encoded by H123_RS27120.
- D-Glutamate + H2O + O2 -> 2-Oxoglutarate + Hydrogen peroxide + Ammonium in the cytoplasm. D-Glutamate(D-aspartate):oxygen oxidoreductase (deaminating), encoded by WP_003105788.1.
- 4-Aminobutanoate + 2-Oxoglutarate -> L-glutamate + Succinic semialdehyde in the cytoplasm. 4-aminobutyrate transaminase (EC 2.6.1.19), encoded by H123_RS17235.
- 2-Oxoglutarate + L-alanine <-> L-glutamate + Pyruvate in the cytoplasm. L-Alanine Transaminase (EC 2.6.1.2), encoded by 1285581.3.4270.peg. Rhea 19456; KEGG R00258; MetaNetX MNXR95698.
- ATP + L-glutamate + H+ <-> ADP + L-Glutamyl 1-phosphate in the cytoplasm. ATP:L-glutamate 1-phosphotransferase, encoded by WP_003101603.1 or H123_RS14000.
- ATP + L-glutamate + Ammonium -> ADP + L-glutamine + H+ + phosphate in the cytoplasm. Glutamine Synthetase (EC 6.3.1.2), encoded by 1285581.3.2048_18.peg. Rhea 16172; KEGG R00253; MetaNetX MNXR100024.
- L-glutamine + H2O -> L-glutamate + Ammonium in the cytoplasm. glutaminase (EC 1.4.1.13, 1.4.7.1, 3.5.1.2, 3.5.1.38, 4.3.3.6, 6.3.4.2, 6.3.5.2, 6.3.5.4, 6.3.5.5), encoded by 1285581.3.1539.peg. Rhea 15892; KEGG R00256; MetaNetX MNXR100030.
- L-glutamate + H+ -> 4-Aminobutanoate + CO2 in the cytoplasm. Glutamate Decarboxylase (EC 4.1.1.15), encoded by WP_003095365.1. Rhea 17788; KEGG R00261; MetaNetX MNXR95942.
- L-glutamate + H2O + NAD+ -> 2-Oxoglutarate + H+ + NADH + Ammonium in the cytoplasm. glutamate dehydrogenase (NAD) (EC 1.4.1.4), encoded by 1285581.3.4922_7.peg. MetaNetX MNXR82979.
- 2 L-glutamate + NADP+ <-> 2-Oxoglutarate + L-glutamine + H+ + NADPH in the cytoplasm. L-Glutamate:NADP+ oxidoreductase (transaminating) (EC 1.4.1.13), encoded by (H123_RS26150 or H123_RS09725) and H123_RS09720. MetaNetX MNXR31609.
- 2-Oxoglutarate + L-glutamine + H+ + NADH -> 2 L-glutamate + NAD+ in the cytoplasm. glutamate synthase (NADH2) (EC 1.4.1.13), encoded by 1285581.3.1963_2.peg or 1285581.3.1964_1.peg. MetaNetX MNXR31608.
- D-Glutamate <-> L-glutamate in the cytoplasm. glutamate racemase (EC 5.1.1.3), encoded by 1285581.3.5928.peg. MetaNetX MNXR31606.
- 1-Pyrroline-5-carboxylate + 2 H2O + NAD+ -> L-glutamate + H+ + NADH in the cytoplasm. 1-pyrroline-5-carboxylate dehydrogenase (EC 1.5.1.12), encoded by H123_RS19790. MetaNetX MNXR69619.
- L-Glutamate 5-semialdehyde + H2O + NAD+ -> L-glutamate + 2 H+ + NADH in the cytoplasm. 1-pyrroline-5-carboxylate dehydrogenase (EC 1.5.1.12), encoded by H123_RS19790. MetaNetX MNXR32297.